NAD/NADH phosphorylation and dephosphorylation in Amborella trichopoda
Subsystem of Amborella_trichopoda_SEED_model (dengxiao01/model_contorl), a genome-scale metabolic model of Amborella trichopoda. It holds 3 reactions and 2 genes.
The model file names no subsystems; reactions are grouped by the subsystem or pathway that their identifiers have in BiGG, VMH, KEGG or MetaCyc, so a group may be only a fragment of its pathway.

1. ATP:NADH 2'-phosphotransferase (rxn00078_c0), EC 2.7.1.86
   ATP + NADH → NADPH + ADP + H+  (cytosol_0)
   Genes: evm_27.model.AmTr_v1.0_scaffold00058.81 or evm_27.model.AmTr_v1.0_scaffold00021.290

2. ATP:NADH 2'-phosphotransferase (rxn00078_x0), EC 2.7.1.86
   ATP + NADH → NADPH + ADP + H+  (peroxisome_0)
   Genes: evm_27.model.AmTr_v1.0_scaffold00058.81 or evm_27.model.AmTr_v1.0_scaffold00021.290

3. RXN-7703 (rxn24404_c0), EC 3.1.3.-
   H2O + NADPH ⇌ NADH + Phosphate  (cytosol_0)
   Genes: unknown gene

Genes: evm_27.model.AmTr_v1.0_scaffold00058.81, evm_27.model.AmTr_v1.0_scaffold00021.290